AGORA2 Escherichia coli O104 H4 str 11 02093: Geraniol degradation
Organism: Escherichia coli O104 H4 str 11 02093
4 reactions and 9 genes.

- Geranyl diphosphate + H2O <-> (3R)-Linalool + Diphosphate in the cytosol. geranyl-diphosphate diphosphate-lyase [(3R)-linalool-forming], encoded by WP_001386685.1 or BAE58_RS16390.
- H2O + NAD+ + trans-Citral <-> Geranic acid + 2 H+ + NADH in the cytosol. geranial:NAD+ oxidoreductase, encoded by WP_000799956.1 or WP_001289162.1 or BAE58_RS03930.
- 3-Hydroxy-5-methylhex-4-enoyl-CoA + NAD+ <-> 5-Methyl-3-oxo-4-hexenoyl-CoA + H+ + NADH in the cytosol. 3-hydroxy-5-methylhex-4-enoyl-CoA:NAD+ oxidoreductase, encoded by BAE58_RS06475 or BAE58_RS23955.
- 3-Hydroxy-3-(4-methylpent-3-en-1-yl)glutaryl-CoA <-> 7-Methyl-3-oxo-6-octenoyl-CoA + Acetate in the cytosol. 3-hydroxy-3-(4-methylpent-3-en-1-yl)glutaryl-CoA acetate-lyase, encoded by BAE58_RS02915 or WP_000224714.1.

Genes: WP_001386685.1, BAE58_RS16390, WP_000799956.1, WP_001289162.1, BAE58_RS03930, BAE58_RS06475, BAE58_RS23955, BAE58_RS02915, WP_000224714.1